Thiamine metabolism in Jonquetella anthropi E3 33 E1
Subsystem of AGORA2 Jonquetella anthropi E3 33 E1, a genome-scale metabolic model of Jonquetella anthropi E3 33 E1, version 2.01. It holds 4 reactions and 3 genes.
Reactions are grouped by the subsystem they have in other AGORA2 strains.

reaction | equation | compartment | EC | gene rule | PMID
hydroxymethylpyrimidine kinase (ATP) | 4-Amino-5-hydroxymethyl-2-methylpyrimidine + ATP -> 4-Amino-2-methyl-5-phosphomethylpyrimidine + ADP + H+ | cytoplasm | 2.7.1.49 | GCWU000246_RS02050 | -
phosphomethylpyrimidine kinase | 4-Amino-2-methyl-5-phosphomethylpyrimidine + ATP -> 2-Methyl-4-amino-5-hydroxymethylpyrimidine diphosphate + ADP | cytoplasm | 2.7.4.7 | GCWU000246_RS02050 | -
thiazole phosphate synthesis | ATP + L-cysteine + 1-deoxy-D-xylulose 5-phosphate + L-tyrosine -> 4-Hydroxy-benzyl alcohol + 4-Methyl-5-(2-phosphoethyl)-thiazole + L-alanine + AMP + CO2 + H2O + H+ + Diphosphate | cytoplasm | - | unknown genes and (GCWU000246_RS01120 or GCWU000246_RS00640) and unknown genes | -
Thiamin Pyrophosphokinase (Ec 2.7.6.2) | ATP + Thiamin -> AMP + H+ + Thiamine diphosphate | cytoplasm | 2.7.6.2 | - | -